Lactobacillus helveticus strain D76 (Tjmoutinho/Lactobacillus): Histidine metabolism
Organism: Lactobacillus helveticus
6 reactions and 6 genes.
The model file names no subsystems; reactions are grouped by the subsystem or pathway that their identifiers have in BiGG, VMH, KEGG or MetaCyc, so a group may be only a fragment of its pathway.

1. beta-Alanyl-N(pai)-methyl-L-histidine hydrolase (rxn02353_c), EC 3.4.13.20, 3.4.13.5
   H2O + Anserine <=> beta-Alanine + 1-Methylhistidine  (cytosol)
   Genes: 1587__SBML_DOT*SBML_DOT__peg_._1118

2. N-Formyl-L-aspartate amidohydrolase (rxn00376_c), EC 3.5.1.15, 3.5.1.8
   H2O + N-Formyl-L-aspartate <=> L-Aspartate + Formate  (cytosol)
   Genes: 1587__SBML_DOT*SBML_DOT__peg_._233

3. N-Formimino-L-glutamate formiminohydrolase (rxn01639_c), EC 3.5.3.8
   L-Glutamate + Formamide => H2O + N-Formimino-L-glutamate  (cytosol)
   Genes: 1587__SBML_DOT*SBML_DOT__peg_._873

4. 5-Formiminotetrahydrofolate:L-glutamate N-formiminotransferase (rxn01641_c), EC 2.1.2.5
   L-Glutamate + 5-Formiminotetrahydrofolate <=> Tetrahydrofolate + N-Formimino-L-glutamate  (cytosol)
   Genes: 1587__SBML_DOT*SBML_DOT__peg_._759

5. L-histidine carboxy-lyase (histamine-forming) (rxn00866_c), EC 4.1.1.22, 4.1.1.28
   H+ + L-Histidine <=> CO2 + Histamine  (cytosol)
   Genes: 1587__SBML_DOT*SBML_DOT__peg_._523

6. D-erythro-1-(Imidazol-4-yl)glycerol 3-phosphate hydro-lyase (rxn02473_c), EC 4.2.1.19
   D-erythro-imidazol-glycerol-phosphate => H2O + imidazole acetol-phosphate  (cytosol)
   Genes: 1587__SBML_DOT*SBML_DOT__peg_._1795

Genes: 1587__SBML_DOT*SBML_DOT__peg_._1118, 1587__SBML_DOT*SBML_DOT__peg_._233, 1587__SBML_DOT*SBML_DOT__peg_._873, 1587__SBML_DOT*SBML_DOT__peg_._523, 1587__SBML_DOT*SBML_DOT__peg_._1795, 1587__SBML_DOT*SBML_DOT__peg_._759